Amino sugar and nucleotide sugar metabolism in Lactobacillus sp. HMSC24D01
Subsystem of Lactobacillus sp. HMSC24D01 (Tjmoutinho/Lactobacillus), a genome-scale metabolic model of Lactobacillus sp. HMSC24D01. It holds 8 reactions and 8 genes.
The model file names no subsystems; reactions are grouped by the subsystem or pathway that their identifiers have in BiGG, VMH, KEGG or MetaCyc, so a group may be only a fragment of its pathway.

1. UDP-N-acetylmuramate:NADP+ oxidoreductase, EC 1.1.1.158, 1.3.1.98
   NADP + UDP-MurNAc <=> NADPH + H+ + UDP-N-acetylglucosamine enolpyruvate  (cytosol)
   Genes: 1581062_._3_._peg_._205

2. Phosphoenolpyruvate:UDP-N-acetyl-D-glucosamine 1-carboxyvinyl-transferase, EC 2.5.1.7
   UDP-N-acetylglucosamine + Phosphoenolpyruvate <=> Phosphate + UDP-N-acetylglucosamine enolpyruvate  (cytosol)
   Genes: 1581062_._3_._peg_._1543 or 1581062_._3_._peg_._178

3. Acetyl-CoA:D-glucosamine-1-phosphate N-acetyltransferase, EC 2.3.1.157
   Acetyl-CoA + D-Glucosamine1-phosphate => CoA + H+ + N-Acetyl-D-glucosamine1-phosphate  (cytosol)
   Genes: 1581062_._3_._peg_._1016 and 1581062_._3_._peg_._1016

4. UTP:N-acetyl-alpha-D-glucosamine-1-phosphate uridylyltransferase, EC 2.7.7.23
   UTP + N-Acetyl-D-glucosamine1-phosphate <=> PPi + UDP-N-acetylglucosamine  (cytosol)
   Genes: 1581062_._3_._peg_._1016 and 1581062_._3_._peg_._1016

5. UDP-N-acetyl-D-glucosamine 4-epimerase, EC 5.1.3.2, 5.1.3.7
   UDP-N-acetylglucosamine <=> UDP-N-acetyl-D-galactosamine  (cytosol)
   Genes: 1581062_._3_._peg_._1648 or 1581062_._3_._peg_._1737

6. UDP-N-acetyl-D-glucosamine 2-epimerase, EC 5.1.3.14
   UDP-N-acetylglucosamine => UDP-N-acetyl-D-mannosamine  (cytosol)

7. ATP:D-galacturonate 1-phosphotransferase, EC 2.7.1.44
   ATP + D-Galacturonate <=> ADP + H+ + D-Galacturonate 1-phosphate  (cytosol)
   Genes: 1581062_._3_._peg_._876

8. D-Glucosamine 1-phosphate 1,6-phosphomutase, EC 5.4.2.10
   D-Glucosamine1-phosphate <=> D-Glucosamine phosphate  (cytosol)
   Genes: 1581062_._3_._peg_._208

Genes: 1581062_._3_._peg_._1648, 1581062_._3_._peg_._1737, 1581062_._3_._peg_._205, 1581062_._3_._peg_._1543, 1581062_._3_._peg_._178, 1581062_._3_._peg_._1016, 1581062_._3_._peg_._876, 1581062_._3_._peg_._208